EMBL GEMs Corynebacterium ihumii GD7: Valine, leucine, and isoleucine metabolism
Organism: Corynebacterium ihumii GD7
14 reactions and 8 genes.
The model file names no subsystems; reactions are grouped by the subsystem or pathway that their identifiers have in BiGG, VMH, KEGG or MetaCyc, so a group may be only a fragment of its pathway.

1. Acetolactate synthase (ACLS), EC 2.2.1.6
   H+ + 2 Pyruvate => (S)-2-Acetolactate + CO2  (cytosol)
   Genes: WP_034999867.1 and WP_081634468.1

2. Ketol-acid reductoisomerase (2,3-dihydroxy-3-methylbutanoate) (KARA1), EC 1.1.1.86
   (R)-2,3-Dihydroxy-3-methylbutanoate + Nicotinamide adenine dinucleotide phosphate <=> (S)-2-Acetolactate + H+ + Nicotinamide adenine dinucleotide phosphate - reduced  (cytosol)

3. Isoleucine transaminase (ILETA), EC 2.6.1.42
   2-Oxoglutarate + L-Isoleucine <=> (S)-3-Methyl-2-oxopentanoate + L-Glutamate  (cytosol)
   Genes: WP_034998486.1

4. Leucine transaminase (LEUTA), EC 2.6.1.67
   2-Oxoglutarate + L-Leucine <=> 4-Methyl-2-oxopentanoate + L-Glutamate  (cytosol)
   Genes: WP_034998486.1

5. Valine transaminase (VALTA), EC 2.6.1.6
   2-Oxoglutarate + L-Valine <=> 3-Methyl-2-oxobutanoate + L-Glutamate  (cytosol)
   Genes: WP_034998486.1

6. 2-isopropylmalate synthase (IPPS), EC 2.3.3.13
   3-Methyl-2-oxobutanoate + Acetyl-CoA + H2O => 3-Carboxy-3-hydroxy-4-methylpentanoate + Coenzyme A + H+  (cytosol)
   Genes: WP_034996909.1

7. 2-isopropylmalate hydratase (IPPMIb), EC 4.2.1.33
   2-Isopropylmaleate + H2O <=> 3-Carboxy-3-hydroxy-4-methylpentanoate  (cytosol)

8. 3-isopropylmalate dehydrogenase (IPMD), EC 1.1.1.85
   3-Carboxy-2-hydroxy-4-methylpentanoate + Nicotinamide adenine dinucleotide => 3-Carboxy-4-methyl-2-oxopentanoate + H+ + Nicotinamide adenine dinucleotide - reduced  (cytosol)
   Genes: WP_034999872.1

9. 2-Oxo-4-methyl-3-carboxypentanoate decarboxylation (OMCDC), EC 1.1.1.85
   3-Carboxy-4-methyl-2-oxopentanoate + H+ => 4-Methyl-2-oxopentanoate + CO2  (cytosol)
   Genes: none (spontaneous)

10. 3-isopropylmalate dehydratase (IPPMIa), EC 4.2.1.33
   3-Carboxy-2-hydroxy-4-methylpentanoate <=> 2-Isopropylmaleate + H2O  (cytosol)

11. L-threonine deaminase (THRD_L), EC 4.3.1.19
   L-Threonine => 2-Oxobutanoate + Ammonium  (cytosol)
   Genes: WP_034998575.1 or WP_034999322.1

12. 2-aceto-2-hydroxybutanoate synthase (ACHBS), EC 2.2.1.6
   2-Oxobutanoate + H+ + Pyruvate => (S)-2-Aceto-2-hydroxybutanoate + CO2  (cytosol)

13. Ketol-acid reductoisomerase (2-Acetolactate) (KARA2), EC 1.1.1.86
   (S)-2-Aceto-2-hydroxybutanoate + H+ + Nicotinamide adenine dinucleotide phosphate - reduced <=> (R)-2,3-Dihydroxy-3-methylpentanoate + Nicotinamide adenine dinucleotide phosphate  (cytosol)
   Genes: WP_034999868.1

14. Dihydroxy-acid dehydratase (2,3-dihydroxy-3-methylpentanoate) (DHAD2), EC 4.2.1.9
   (R)-2,3-Dihydroxy-3-methylpentanoate => (S)-3-Methyl-2-oxopentanoate + H2O  (cytosol)

Genes: WP_034999867.1, WP_081634468.1, WP_034998486.1, WP_034999872.1, WP_034996909.1, WP_034999868.1, WP_034998575.1, WP_034999322.1